Carnitine shuttle (mitochondrial) in Homo sapiens (part 1 of 2)
Subsystem of ecModel (SysBioChalmers/EnzymeConstrained_humanModels), a genome-scale metabolic model of Homo sapiens. It holds 427 reactions and 7 genes.

1. HMR_0160
   L-carnitine [cytosol] + O-butanoylcarnitine [mitochondria] → L-carnitine [mitochondria] + O-butanoylcarnitine [cytosol]
   Genes: SLC25A20

2. HMR_0162
   L-carnitine [mitochondria] + L-octanoylcarnitine [cytosol] → L-carnitine [cytosol] + L-octanoylcarnitine [mitochondria]
   Genes: SLC25A20

3. HMR_2596
   L-carnitine [cytosol] + O-propanoylcarnitine [mitochondria] → L-carnitine [mitochondria] + O-propanoylcarnitine [cytosol]
   Genes: SLC25A20 or SLC25A29

4. HMR_2592
   L-carnitine [mitochondria] + O-acetylcarnitine [cytosol] → L-carnitine [cytosol] + O-acetylcarnitine [mitochondria]
   Genes: SLC25A20 or SLC25A29

5. HMR 2603
   dodecanoylcarnitine [mitochondria] + L-carnitine [cytosol] → dodecanoylcarnitine [cytosol] + L-carnitine [mitochondria]
   Genes: SLC22A1 or SLC25A20 or SLC25A29 or SLC22A4

6. (reversible)
   dodecanoylcarnitine [cytosol] + L-carnitine [mitochondria] → dodecanoylcarnitine [mitochondria] + L-carnitine [cytosol]
   Genes: SLC22A1 or SLC25A20 or SLC25A29 or SLC22A4

7. (arm)
   CoA + dodecanoylcarnitine → pmet_HMR_2604  (mitochondria)
   Genes: CRAT or CPT2

8. (No1)
   7.215e-06 prot_P43155 [extracellular] + pmet_HMR_2604 [mitochondria] → lauroyl-CoA [mitochondria] + L-carnitine [mitochondria]
   Genes: CRAT

9. (reversible) (arm)
   lauroyl-CoA + L-carnitine → pmet_HMR_2604_REV  (mitochondria)
   Genes: CRAT or CPT2

10. (reversible) (No1)
   7.215e-06 prot_P43155 [extracellular] + pmet_HMR_2604_REV [mitochondria] → CoA [mitochondria] + dodecanoylcarnitine [mitochondria]
   Genes: CRAT

11. (reversible) (No2)
   0.0057438 prot_P23786 [extracellular] + pmet_HMR_2604_REV [mitochondria] → CoA [mitochondria] + dodecanoylcarnitine [mitochondria]
   Genes: CPT2

12. HMR_2600
   L-carnitine [mitochondria] + malonyl-carnitin [cytosol] → L-carnitine [cytosol] + malonyl-carnitin [mitochondria]
   Genes: SLC22A1 or SLC25A20 or SLC25A29 or SLC22A4

13. HMR_2606
   L-carnitine [cytosol] + tridecanoylcarnitine [mitochondria] → L-carnitine [mitochondria] + tridecanoylcarnitine [cytosol]
   Genes: SLC22A1 or SLC25A20 or SLC25A29 or SLC22A4

14. HMR 2667
   (9E)-octadecenoylcarnitine [cytosol] + L-carnitine [mitochondria] → (9E)-octadecenoylcarnitine [mitochondria] + L-carnitine [cytosol]
   Genes: SLC22A1 or SLC25A20 or SLC25A29 or SLC22A4

15. (reversible)
   (9E)-octadecenoylcarnitine [mitochondria] + L-carnitine [cytosol] → (9E)-octadecenoylcarnitine [cytosol] + L-carnitine [mitochondria]
   Genes: SLC22A1 or SLC25A20 or SLC25A29 or SLC22A4

16. HMR 2673
   (6Z,9Z)-octadecadienoylcarnitine [cytosol] + L-carnitine [mitochondria] → (6Z,9Z)-octadecadienoylcarnitine [mitochondria] + L-carnitine [cytosol]
   Genes: SLC22A1 or SLC25A20 or SLC25A29 or SLC22A4

17. (reversible)
   (6Z,9Z)-octadecadienoylcarnitine [mitochondria] + L-carnitine [cytosol] → (6Z,9Z)-octadecadienoylcarnitine [cytosol] + L-carnitine [mitochondria]
   Genes: SLC22A1 or SLC25A20 or SLC25A29 or SLC22A4

18. HMR 2691
   (8Z,11Z)-eicosadienoylcarnitine [cytosol] + L-carnitine [mitochondria] → (8Z,11Z)-eicosadienoylcarnitine [mitochondria] + L-carnitine [cytosol]
   Genes: SLC22A1 or SLC25A20 or SLC25A29 or SLC22A4

19. (reversible)
   (8Z,11Z)-eicosadienoylcarnitine [mitochondria] + L-carnitine [cytosol] → (8Z,11Z)-eicosadienoylcarnitine [cytosol] + L-carnitine [mitochondria]
   Genes: SLC22A1 or SLC25A20 or SLC25A29 or SLC22A4

20. HMR 2695
   (5Z,8Z,11Z)-eicosatrienoylcarnitine [cytosol] + L-carnitine [mitochondria] → (5Z,8Z,11Z)-eicosatrienoylcarnitine [mitochondria] + L-carnitine [cytosol]
   Genes: SLC22A1 or SLC25A20 or SLC25A29 or SLC22A4

21. (reversible)
   (5Z,8Z,11Z)-eicosatrienoylcarnitine [mitochondria] + L-carnitine [cytosol] → (5Z,8Z,11Z)-eicosatrienoylcarnitine [cytosol] + L-carnitine [mitochondria]
   Genes: SLC22A1 or SLC25A20 or SLC25A29 or SLC22A4

22. HMR 2715
   (6Z,9Z,12Z,15Z)-octadecatetraenoylcarnitine [cytosol] + L-carnitine [mitochondria] → (6Z,9Z,12Z,15Z)-octadecatetraenoylcarnitine [mitochondria] + L-carnitine [cytosol]
   Genes: SLC22A1 or SLC25A20 or SLC25A29 or SLC22A4

23. (reversible)
   (6Z,9Z,12Z,15Z)-octadecatetraenoylcarnitine [mitochondria] + L-carnitine [cytosol] → (6Z,9Z,12Z,15Z)-octadecatetraenoylcarnitine [cytosol] + L-carnitine [mitochondria]
   Genes: SLC22A1 or SLC25A20 or SLC25A29 or SLC22A4

24. HMR 2718
   (8Z,11Z,14Z,17Z)-eicosatetraenoylcarnitine [cytosol] + L-carnitine [mitochondria] → (8Z,11Z,14Z,17Z)-eicosatetraenoylcarnitine [mitochondria] + L-carnitine [cytosol]
   Genes: SLC22A1 or SLC25A20 or SLC25A29 or SLC22A4

25. (reversible)
   (8Z,11Z,14Z,17Z)-eicosatetraenoylcarnitine [mitochondria] + L-carnitine [cytosol] → (8Z,11Z,14Z,17Z)-eicosatetraenoylcarnitine [cytosol] + L-carnitine [mitochondria]
   Genes: SLC22A1 or SLC25A20 or SLC25A29 or SLC22A4

26. HMR 2722
   (5Z,8Z,11Z,14Z,17Z)-eicosapentaenoylcarnitine [cytosol] + L-carnitine [mitochondria] → (5Z,8Z,11Z,14Z,17Z)-eicosapentaenoylcarnitine [mitochondria] + L-carnitine [cytosol]
   Genes: SLC22A1 or SLC25A20 or SLC25A29 or SLC22A4

27. (reversible)
   (5Z,8Z,11Z,14Z,17Z)-eicosapentaenoylcarnitine [mitochondria] + L-carnitine [cytosol] → (5Z,8Z,11Z,14Z,17Z)-eicosapentaenoylcarnitine [cytosol] + L-carnitine [mitochondria]
   Genes: SLC22A1 or SLC25A20 or SLC25A29 or SLC22A4

28. HMR 2727
   (7Z,10Z,13Z,16Z,19Z)-docosapentaenoylcarnitine [cytosol] + L-carnitine [mitochondria] → (7Z,10Z,13Z,16Z,19Z)-docosapentaenoylcarnitine [mitochondria] + L-carnitine [cytosol]
   Genes: SLC22A1 or SLC25A20 or SLC25A29 or SLC22A4

29. (reversible)
   (7Z,10Z,13Z,16Z,19Z)-docosapentaenoylcarnitine [mitochondria] + L-carnitine [cytosol] → (7Z,10Z,13Z,16Z,19Z)-docosapentaenoylcarnitine [cytosol] + L-carnitine [mitochondria]
   Genes: SLC22A1 or SLC25A20 or SLC25A29 or SLC22A4

30. HMR 2734
   (11Z,14Z,17Z)-eicosatrienoylcarnitine [cytosol] + L-carnitine [mitochondria] → (11Z,14Z,17Z)-eicosatrienoylcarnitine [mitochondria] + L-carnitine [cytosol]
   Genes: SLC22A1 or SLC25A20 or SLC25A29 or SLC22A4

31. (reversible)
   (11Z,14Z,17Z)-eicosatrienoylcarnitine [mitochondria] + L-carnitine [cytosol] → (11Z,14Z,17Z)-eicosatrienoylcarnitine [cytosol] + L-carnitine [mitochondria]
   Genes: SLC22A1 or SLC25A20 or SLC25A29 or SLC22A4

32. HMR 2737
   13,16,19-docosatrienoylcarnitine [cytosol] + L-carnitine [mitochondria] → 13,16,19-docosatrienoylcarnitine [mitochondria] + L-carnitine [cytosol]
   Genes: SLC22A1 or SLC25A20 or SLC25A29 or SLC22A4

33. (reversible)
   13,16,19-docosatrienoylcarnitine [mitochondria] + L-carnitine [cytosol] → 13,16,19-docosatrienoylcarnitine [cytosol] + L-carnitine [mitochondria]
   Genes: SLC22A1 or SLC25A20 or SLC25A29 or SLC22A4

34. HMR 2740
   10,13,16,19-docosatetraenoylcarnitine [cytosol] + L-carnitine [mitochondria] → 10,13,16,19-docosatetraenoylcarnitine [mitochondria] + L-carnitine [cytosol]
   Genes: SLC22A1 or SLC25A20 or SLC25A29 or SLC22A4

35. (reversible)
   10,13,16,19-docosatetraenoylcarnitine [mitochondria] + L-carnitine [cytosol] → 10,13,16,19-docosatetraenoylcarnitine [cytosol] + L-carnitine [mitochondria]
   Genes: SLC22A1 or SLC25A20 or SLC25A29 or SLC22A4

36. HMR 2764
   (4Z,7Z,10Z,13Z,16Z)-docosapentaenoylcarnitine [cytosol] + L-carnitine [mitochondria] → (4Z,7Z,10Z,13Z,16Z)-docosapentaenoylcarnitine [mitochondria] + L-carnitine [cytosol]
   Genes: SLC22A1 or SLC25A20 or SLC25A29 or SLC22A4

37. (reversible)
   (4Z,7Z,10Z,13Z,16Z)-docosapentaenoylcarnitine [mitochondria] + L-carnitine [cytosol] → (4Z,7Z,10Z,13Z,16Z)-docosapentaenoylcarnitine [cytosol] + L-carnitine [mitochondria]
   Genes: SLC22A1 or SLC25A20 or SLC25A29 or SLC22A4

38. HMR 2772
   (13Z,16Z)-docosadienoylcarnitine [cytosol] + L-carnitine [mitochondria] → (13Z,16Z)-docosadienoylcarnitine [mitochondria] + L-carnitine [cytosol]
   Genes: SLC22A1 or SLC25A20 or SLC25A29 or SLC22A4

39. (reversible)
   (13Z,16Z)-docosadienoylcarnitine [mitochondria] + L-carnitine [cytosol] → (13Z,16Z)-docosadienoylcarnitine [cytosol] + L-carnitine [mitochondria]
   Genes: SLC22A1 or SLC25A20 or SLC25A29 or SLC22A4

40. HMR 2775
   10,13,16-docosatrienoylcarnitine [cytosol] + L-carnitine [mitochondria] → 10,13,16-docosatrienoylcarnitine [mitochondria] + L-carnitine [cytosol]
   Genes: SLC22A1 or SLC25A20 or SLC25A29 or SLC22A4

41. (reversible)
   10,13,16-docosatrienoylcarnitine [mitochondria] + L-carnitine [cytosol] → 10,13,16-docosatrienoylcarnitine [cytosol] + L-carnitine [mitochondria]
   Genes: SLC22A1 or SLC25A20 or SLC25A29 or SLC22A4

42. HMR_3519
   4(R),8-dimethyl-nonanoyl-CoA + L-carnitine → 4,8-dimethylnonanoylcarnitine + CoA  (mitochondria)

43. (reversible)
   4,8-dimethylnonanoylcarnitine + CoA → 4(R),8-dimethyl-nonanoyl-CoA + L-carnitine  (mitochondria)

44. HMR 3520
   4,8-dimethylnonanoylcarnitine [cytosol] + L-carnitine [mitochondria] → 4,8-dimethylnonanoylcarnitine [mitochondria] + L-carnitine [cytosol]

45. (reversible)
   4,8-dimethylnonanoylcarnitine [mitochondria] + L-carnitine [cytosol] → 4,8-dimethylnonanoylcarnitine [cytosol] + L-carnitine [mitochondria]

46. (reversible)
   L-carnitine [mitochondria] + O-butanoylcarnitine [cytosol] → L-carnitine [cytosol] + O-butanoylcarnitine [mitochondria]
   Genes: SLC25A20

47. HMR 2609
   L-carnitine [cytosol] + tetradecanoylcarnitine [mitochondria] → L-carnitine [mitochondria] + tetradecanoylcarnitine [cytosol]
   Genes: SLC22A1 or SLC25A20 or SLC25A29 or SLC22A4

48. (reversible)
   L-carnitine [mitochondria] + O-propanoylcarnitine [cytosol] → L-carnitine [cytosol] + O-propanoylcarnitine [mitochondria]
   Genes: SLC25A20 or SLC25A29

49. HMR_2612
   L-carnitine [cytosol] + tetradecenoylcarnitine(5) [mitochondria] → L-carnitine [mitochondria] + tetradecenoylcarnitine(5) [cytosol]
   Genes: SLC22A1 or SLC25A20 or SLC25A29 or SLC22A4

50. (reversible)
   L-carnitine [mitochondria] + tridecanoylcarnitine [cytosol] → L-carnitine [cytosol] + tridecanoylcarnitine [mitochondria]
   Genes: SLC22A1 or SLC25A20 or SLC25A29 or SLC22A4

51. HMR_2616
   L-carnitine [cytosol] + tetradecenoylcarnitine(7) [mitochondria] → L-carnitine [mitochondria] + tetradecenoylcarnitine(7) [cytosol]
   Genes: SLC22A1 or SLC25A20 or SLC25A29 or SLC22A4

52. (reversible)
   L-carnitine [mitochondria] + tetradecanoylcarnitine [cytosol] → L-carnitine [cytosol] + tetradecanoylcarnitine [mitochondria]
   Genes: SLC22A1 or SLC25A20 or SLC25A29 or SLC22A4

53. HMR 2621
   L-carnitine [cytosol] + tetradecenoylcarnitine(9) [mitochondria] → L-carnitine [mitochondria] + tetradecenoylcarnitine(9) [cytosol]
   Genes: SLC22A1 or SLC25A20 or SLC25A29 or SLC22A4

54. (reversible)
   L-carnitine [mitochondria] + tetradecenoylcarnitine(5) [cytosol] → L-carnitine [cytosol] + tetradecenoylcarnitine(5) [mitochondria]
   Genes: SLC22A1 or SLC25A20 or SLC25A29 or SLC22A4

55. HMR 2624
   L-carnitine [cytosol] + pentadecanoylcarnitine [mitochondria] → L-carnitine [mitochondria] + pentadecanoylcarnitine [cytosol]
   Genes: SLC22A1 or SLC25A20 or SLC25A29 or SLC22A4

56. (reversible)
   L-carnitine [mitochondria] + tetradecenoylcarnitine(7) [cytosol] → L-carnitine [cytosol] + tetradecenoylcarnitine(7) [mitochondria]
   Genes: SLC22A1 or SLC25A20 or SLC25A29 or SLC22A4

57. HMR_2629
   L-carnitine [cytosol] + L-palmitoylcarnitine [mitochondria] → L-carnitine [mitochondria] + L-palmitoylcarnitine [cytosol]
   Genes: SLC22A1 or SLC25A20 or SLC25A29 or SLC22A4

58. (reversible)
   L-carnitine [mitochondria] + tetradecenoylcarnitine(9) [cytosol] → L-carnitine [cytosol] + tetradecenoylcarnitine(9) [mitochondria]
   Genes: SLC22A1 or SLC25A20 or SLC25A29 or SLC22A4

59. HMR 2634
   hexadecenoylcarnitine(9) [mitochondria] + L-carnitine [cytosol] → hexadecenoylcarnitine(9) [cytosol] + L-carnitine [mitochondria]
   Genes: SLC22A1 or SLC25A20 or SLC25A29 or SLC22A4

60. (reversible)
   hexadecenoylcarnitine(9) [cytosol] + L-carnitine [mitochondria] → hexadecenoylcarnitine(9) [mitochondria] + L-carnitine [cytosol]
   Genes: SLC22A1 or SLC25A20 or SLC25A29 or SLC22A4

61. (reversible) (arm)
   CoA + hexadecenoylcarnitine(9) → pmet_HMR_2635_REV  (mitochondria)
   Genes: CRAT or CPT2

62. (reversible) (No1)
   7.215e-06 prot_P43155 [extracellular] + pmet_HMR_2635_REV [mitochondria] → 7-hexadecenoyl-CoA [mitochondria] + L-carnitine [mitochondria]
   Genes: CRAT

63. (arm)
   7-hexadecenoyl-CoA + L-carnitine → pmet_HMR_2635  (mitochondria)
   Genes: CRAT or CPT2

64. (No1)
   7.215e-06 prot_P43155 [extracellular] + pmet_HMR_2635 [mitochondria] → CoA [mitochondria] + hexadecenoylcarnitine(9) [mitochondria]
   Genes: CRAT

65. (No2)
   0.0057438 prot_P23786 [extracellular] + pmet_HMR_2635 [mitochondria] → CoA [mitochondria] + hexadecenoylcarnitine(9) [mitochondria]
   Genes: CPT2

66. (reversible)
   L-carnitine [mitochondria] + pentadecanoylcarnitine [cytosol] → L-carnitine [cytosol] + pentadecanoylcarnitine [mitochondria]
   Genes: SLC22A1 or SLC25A20 or SLC25A29 or SLC22A4

67. HMR_2638
   L-carnitine [cytosol] + palmitoleoyl-carnitine [mitochondria] → L-carnitine [mitochondria] + palmitoleoyl-carnitine [cytosol]
   Genes: SLC22A1 or SLC25A20 or SLC25A29 or SLC22A4

68. (reversible)
   L-carnitine [mitochondria] + L-palmitoylcarnitine [cytosol] → L-carnitine [cytosol] + L-palmitoylcarnitine [mitochondria]
   Genes: SLC22A1 or SLC25A20 or SLC25A29 or SLC22A4

69. HMR 2644
   heptadecanoylcarnitine [mitochondria] + L-carnitine [cytosol] → heptadecanoylcarnitine [cytosol] + L-carnitine [mitochondria]
   Genes: SLC22A1 or SLC25A20 or SLC25A29 or SLC22A4

70. (reversible)
   heptadecanoylcarnitine [cytosol] + L-carnitine [mitochondria] → heptadecanoylcarnitine [mitochondria] + L-carnitine [cytosol]
   Genes: SLC22A1 or SLC25A20 or SLC25A29 or SLC22A4

71. (arm)
   CoA + heptadecanoylcarnitine → pmet_HMR_2646  (mitochondria)
   Genes: CRAT or CPT2

72. (No1)
   7.215e-06 prot_P43155 [extracellular] + pmet_HMR_2646 [mitochondria] → heptadecanoyl-CoA [mitochondria] + L-carnitine [mitochondria]
   Genes: CRAT

73. (reversible) (arm)
   heptadecanoyl-CoA + L-carnitine → pmet_HMR_2646_REV  (mitochondria)
   Genes: CRAT or CPT2

74. (reversible) (No1)
   7.215e-06 prot_P43155 [extracellular] + pmet_HMR_2646_REV [mitochondria] → CoA [mitochondria] + heptadecanoylcarnitine [mitochondria]
   Genes: CRAT

75. (reversible) (No2)
   0.0057438 prot_P23786 [extracellular] + pmet_HMR_2646_REV [mitochondria] → CoA [mitochondria] + heptadecanoylcarnitine [mitochondria]
   Genes: CPT2

76. (reversible)
   L-carnitine [mitochondria] + palmitoleoyl-carnitine [cytosol] → L-carnitine [cytosol] + palmitoleoyl-carnitine [mitochondria]
   Genes: SLC22A1 or SLC25A20 or SLC25A29 or SLC22A4

77. HMR 2649
   heptadecenoylcarnitine(7) [mitochondria] + L-carnitine [cytosol] → heptadecenoylcarnitine(7) [cytosol] + L-carnitine [mitochondria]
   Genes: SLC22A1 or SLC25A20 or SLC25A29 or SLC22A4

78. (reversible)
   heptadecenoylcarnitine(7) [cytosol] + L-carnitine [mitochondria] → heptadecenoylcarnitine(7) [mitochondria] + L-carnitine [cytosol]
   Genes: SLC22A1 or SLC25A20 or SLC25A29 or SLC22A4

79. (reversible) (arm)
   CoA + heptadecenoylcarnitine(7) → pmet_HMR_2650_REV  (mitochondria)
   Genes: CRAT or CPT2

80. (reversible) (No1)
   7.215e-06 prot_P43155 [extracellular] + pmet_HMR_2650_REV [mitochondria] → (10Z)-heptadecenoyl-CoA [mitochondria] + L-carnitine [mitochondria]
   Genes: CRAT

81. (arm)
   (10Z)-heptadecenoyl-CoA + L-carnitine → pmet_HMR_2650  (mitochondria)
   Genes: CRAT or CPT2

82. (No1)
   7.215e-06 prot_P43155 [extracellular] + pmet_HMR_2650 [mitochondria] → CoA [mitochondria] + heptadecenoylcarnitine(7) [mitochondria]
   Genes: CRAT

83. (No2)
   0.0057438 prot_P23786 [extracellular] + pmet_HMR_2650 [mitochondria] → CoA [mitochondria] + heptadecenoylcarnitine(7) [mitochondria]
   Genes: CPT2

84. (reversible)
   heptadecenoylcarnitine(8) [cytosol] + L-carnitine [mitochondria] → heptadecenoylcarnitine(8) [mitochondria] + L-carnitine [cytosol]
   Genes: SLC22A1 or SLC25A20 or SLC25A29 or SLC22A4

85. HMR 2652
   heptadecenoylcarnitine(8) [mitochondria] + L-carnitine [cytosol] → heptadecenoylcarnitine(8) [cytosol] + L-carnitine [mitochondria]
   Genes: SLC22A1 or SLC25A20 or SLC25A29 or SLC22A4

86. (reversible)
   L-carnitine [mitochondria] + stearoylcarnitine [cytosol] → L-carnitine [cytosol] + stearoylcarnitine [mitochondria]
   Genes: SLC22A1 or SLC25A20 or SLC25A29 or SLC22A4

87. HMR_2655
   L-carnitine [cytosol] + stearoylcarnitine [mitochondria] → L-carnitine [mitochondria] + stearoylcarnitine [cytosol]
   Genes: SLC22A1 or SLC25A20 or SLC25A29 or SLC22A4

88. (reversible)
   L-carnitine [mitochondria] + octadecenoylcarnitine(5) [cytosol] → L-carnitine [cytosol] + octadecenoylcarnitine(5) [mitochondria]
   Genes: SLC22A1 or SLC25A20 or SLC25A29 or SLC22A4

89. HMR_2658
   L-carnitine [cytosol] + octadecenoylcarnitine(5) [mitochondria] → L-carnitine [mitochondria] + octadecenoylcarnitine(5) [cytosol]
   Genes: SLC22A1 or SLC25A20 or SLC25A29 or SLC22A4

90. (reversible)
   L-carnitine [mitochondria] + octadecenoylcarnitine(7) [cytosol] → L-carnitine [cytosol] + octadecenoylcarnitine(7) [mitochondria]
   Genes: SLC22A1 or SLC25A20 or SLC25A29 or SLC22A4

91. HMR 2661
   L-carnitine [cytosol] + octadecenoylcarnitine(7) [mitochondria] → L-carnitine [mitochondria] + octadecenoylcarnitine(7) [cytosol]
   Genes: SLC22A1 or SLC25A20 or SLC25A29 or SLC22A4

92. (reversible)
   L-carnitine [mitochondria] + L-oleoylcarnitine [cytosol] → L-carnitine [cytosol] + L-oleoylcarnitine [mitochondria]
   Genes: SLC22A1 or SLC25A20 or SLC25A29 or SLC22A4

93. HMR_2664
   L-carnitine [cytosol] + L-oleoylcarnitine [mitochondria] → L-carnitine [mitochondria] + L-oleoylcarnitine [cytosol]
   Genes: SLC22A1 or SLC25A20 or SLC25A29 or SLC22A4

94. (reversible)
   L-carnitine [mitochondria] + octadecenoylcarnitine(11) [cytosol] → L-carnitine [cytosol] + octadecenoylcarnitine(11) [mitochondria]
   Genes: SLC22A1 or SLC25A20 or SLC25A29 or SLC22A4

95. HMR 2670
   L-carnitine [cytosol] + octadecenoylcarnitine(11) [mitochondria] → L-carnitine [mitochondria] + octadecenoylcarnitine(11) [cytosol]
   Genes: SLC22A1 or SLC25A20 or SLC25A29 or SLC22A4

96. (reversible)
   L-carnitine [mitochondria] + nonadecanoylcarnitine [cytosol] → L-carnitine [cytosol] + nonadecanoylcarnitine [mitochondria]
   Genes: SLC22A1 or SLC25A20 or SLC25A29 or SLC22A4

97. HMR 2676
   L-carnitine [cytosol] + nonadecanoylcarnitine [mitochondria] → L-carnitine [mitochondria] + nonadecanoylcarnitine [cytosol]
   Genes: SLC22A1 or SLC25A20 or SLC25A29 or SLC22A4

98. (reversible)
   eicosanoylcarnitine [cytosol] + L-carnitine [mitochondria] → eicosanoylcarnitine [mitochondria] + L-carnitine [cytosol]
   Genes: SLC22A1 or SLC25A20 or SLC25A29 or SLC22A4

99. HMR 2679
   eicosanoylcarnitine [mitochondria] + L-carnitine [cytosol] → eicosanoylcarnitine [cytosol] + L-carnitine [mitochondria]
   Genes: SLC22A1 or SLC25A20 or SLC25A29 or SLC22A4

100. (reversible)
   eicosenoylcarnitine(7) [cytosol] + L-carnitine [mitochondria] → eicosenoylcarnitine(7) [mitochondria] + L-carnitine [cytosol]
   Genes: SLC22A1 or SLC25A20 or SLC25A29 or SLC22A4

101. HMR 2682
   eicosenoylcarnitine(7) [mitochondria] + L-carnitine [cytosol] → eicosenoylcarnitine(7) [cytosol] + L-carnitine [mitochondria]
   Genes: SLC22A1 or SLC25A20 or SLC25A29 or SLC22A4

102. (reversible)
   eicosenoylcarnitine(9) [cytosol] + L-carnitine [mitochondria] → eicosenoylcarnitine(9) [mitochondria] + L-carnitine [cytosol]
   Genes: SLC22A1 or SLC25A20 or SLC25A29 or SLC22A4

103. HMR 2685
   eicosenoylcarnitine(9) [mitochondria] + L-carnitine [cytosol] → eicosenoylcarnitine(9) [cytosol] + L-carnitine [mitochondria]
   Genes: SLC22A1 or SLC25A20 or SLC25A29 or SLC22A4

104. (reversible)
   eicosenoylcarnitine(11) [cytosol] + L-carnitine [mitochondria] → eicosenoylcarnitine(11) [mitochondria] + L-carnitine [cytosol]
   Genes: SLC22A1 or SLC25A20 or SLC25A29 or SLC22A4

105. HMR 2688
   eicosenoylcarnitine(11) [mitochondria] + L-carnitine [cytosol] → eicosenoylcarnitine(11) [cytosol] + L-carnitine [mitochondria]
   Genes: SLC22A1 or SLC25A20 or SLC25A29 or SLC22A4

106. (reversible)
   heneicosanoylcarnitine [cytosol] + L-carnitine [mitochondria] → heneicosanoylcarnitine [mitochondria] + L-carnitine [cytosol]
   Genes: SLC22A1 or SLC25A20 or SLC25A29 or SLC22A4

107. HMR 2700
   heneicosanoylcarnitine [mitochondria] + L-carnitine [cytosol] → heneicosanoylcarnitine [cytosol] + L-carnitine [mitochondria]
   Genes: SLC22A1 or SLC25A20 or SLC25A29 or SLC22A4

108. (reversible)
   docosanoylcarnitine [cytosol] + L-carnitine [mitochondria] → docosanoylcarnitine [mitochondria] + L-carnitine [cytosol]
   Genes: SLC22A1 or SLC25A20 or SLC25A29 or SLC22A4

109. HMR 2703
   docosanoylcarnitine [mitochondria] + L-carnitine [cytosol] → docosanoylcarnitine [cytosol] + L-carnitine [mitochondria]
   Genes: SLC22A1 or SLC25A20 or SLC25A29 or SLC22A4

110. (reversible)
   docosenoylcarnitine [cytosol] + L-carnitine [mitochondria] → docosenoylcarnitine [mitochondria] + L-carnitine [cytosol]
   Genes: SLC22A1 or SLC25A20 or SLC25A29 or SLC22A4

111. HMR 2706
   docosenoylcarnitine [mitochondria] + L-carnitine [cytosol] → docosenoylcarnitine [cytosol] + L-carnitine [mitochondria]
   Genes: SLC22A1 or SLC25A20 or SLC25A29 or SLC22A4

112. (reversible)
   docosenoylcarnitine(11) [cytosol] + L-carnitine [mitochondria] → docosenoylcarnitine(11) [mitochondria] + L-carnitine [cytosol]
   Genes: SLC22A1 or SLC25A20 or SLC25A29 or SLC22A4

113. HMR 2709
   docosenoylcarnitine(11) [mitochondria] + L-carnitine [cytosol] → docosenoylcarnitine(11) [cytosol] + L-carnitine [mitochondria]
   Genes: SLC22A1 or SLC25A20 or SLC25A29 or SLC22A4

114. (reversible)
   L-carnitine [mitochondria] + octadecatrienoylcarnitine [cytosol] → L-carnitine [cytosol] + octadecatrienoylcarnitine [mitochondria]
   Genes: SLC22A1 or SLC25A20 or SLC25A29 or SLC22A4

115. HMR 2712
   L-carnitine [cytosol] + octadecatrienoylcarnitine [mitochondria] → L-carnitine [mitochondria] + octadecatrienoylcarnitine [cytosol]
   Genes: SLC22A1 or SLC25A20 or SLC25A29 or SLC22A4

116. (reversible)
   docosahexaenoylcarnitine [cytosol] + L-carnitine [mitochondria] → docosahexaenoylcarnitine [mitochondria] + L-carnitine [cytosol]
   Genes: SLC22A1 or SLC25A20 or SLC25A29 or SLC22A4

117. HMR 2731
   docosahexaenoylcarnitine [mitochondria] + L-carnitine [cytosol] → docosahexaenoylcarnitine [cytosol] + L-carnitine [mitochondria]
   Genes: SLC22A1 or SLC25A20 or SLC25A29 or SLC22A4

118. (reversible)
   L-carnitine [mitochondria] + linoleic-carnitine [cytosol] → L-carnitine [cytosol] + linoleic-carnitine [mitochondria]
   Genes: SLC22A1 or SLC25A20 or SLC25A29 or SLC22A4

119. HMR_2744
   L-carnitine [cytosol] + linoleic-carnitine [mitochondria] → L-carnitine [mitochondria] + linoleic-carnitine [cytosol]
   Genes: SLC22A1 or SLC25A20 or SLC25A29 or SLC22A4

120. (reversible)
   gamma-linolenoylcarnitine [cytosol] + L-carnitine [mitochondria] → gamma-linolenoylcarnitine [mitochondria] + L-carnitine [cytosol]
   Genes: SLC22A1 or SLC25A20 or SLC25A29 or SLC22A4

121. HMR_2748
   gamma-linolenoylcarnitine [mitochondria] + L-carnitine [cytosol] → gamma-linolenoylcarnitine [cytosol] + L-carnitine [mitochondria]
   Genes: SLC22A1 or SLC25A20 or SLC25A29 or SLC22A4

122. (reversible)
   eicosatrienoylcarnitine [cytosol] + L-carnitine [mitochondria] → eicosatrienoylcarnitine [mitochondria] + L-carnitine [cytosol]
   Genes: SLC22A1 or SLC25A20 or SLC25A29 or SLC22A4

123. HMR 2753
   eicosatrienoylcarnitine [mitochondria] + L-carnitine [cytosol] → eicosatrienoylcarnitine [cytosol] + L-carnitine [mitochondria]
   Genes: SLC22A1 or SLC25A20 or SLC25A29 or SLC22A4

124. (reversible)
   arachidonyl-carnitine [cytosol] + L-carnitine [mitochondria] → arachidonyl-carnitine [mitochondria] + L-carnitine [cytosol]
   Genes: SLC22A1 or SLC25A20 or SLC25A29 or SLC22A4

125. HMR 2757
   arachidonyl-carnitine [mitochondria] + L-carnitine [cytosol] → arachidonyl-carnitine [cytosol] + L-carnitine [mitochondria]
   Genes: SLC22A1 or SLC25A20 or SLC25A29 or SLC22A4

126. (reversible)
   L-carnitine [mitochondria] + ocosatetraenoylcarnitine [cytosol] → L-carnitine [cytosol] + ocosatetraenoylcarnitine [mitochondria]
   Genes: SLC22A1 or SLC25A20 or SLC25A29 or SLC22A4

127. HMR 2760
   L-carnitine [cytosol] + ocosatetraenoylcarnitine [mitochondria] → L-carnitine [mitochondria] + ocosatetraenoylcarnitine [cytosol]
   Genes: SLC22A1 or SLC25A20 or SLC25A29 or SLC22A4

128. (reversible)
   eicosadienoylcarnitine [cytosol] + L-carnitine [mitochondria] → eicosadienoylcarnitine [mitochondria] + L-carnitine [cytosol]
   Genes: SLC22A1 or SLC25A20 or SLC25A29 or SLC22A4

129. HMR 2769
   eicosadienoylcarnitine [mitochondria] + L-carnitine [cytosol] → eicosadienoylcarnitine [cytosol] + L-carnitine [mitochondria]
   Genes: SLC22A1 or SLC25A20 or SLC25A29 or SLC22A4

130. (arm)
   (9E)-tetradecenoyl-CoA + L-carnitine → pmet_HMR_2613  (mitochondria)
   Genes: CRAT or CPT2

131. (No1)
   7.215e-06 prot_P43155 [extracellular] + pmet_HMR_2613 [mitochondria] → CoA [mitochondria] + tetradecenoylcarnitine(5) [mitochondria]
   Genes: CRAT

132. (reversible) (arm)
   CoA + tetradecenoylcarnitine(5) → pmet_HMR_2613_REV  (mitochondria)
   Genes: CRAT or CPT2

133. (reversible) (No1)
   7.215e-06 prot_P43155 [extracellular] + pmet_HMR_2613_REV [mitochondria] → (9E)-tetradecenoyl-CoA [mitochondria] + L-carnitine [mitochondria]
   Genes: CRAT

134. (arm)
   (7Z)-tetradecenoyl-CoA + L-carnitine → pmet_HMR_2618  (mitochondria)
   Genes: CRAT or CPT2

135. (No1)
   7.215e-06 prot_P43155 [extracellular] + pmet_HMR_2618 [mitochondria] → CoA [mitochondria] + tetradecenoylcarnitine(7) [mitochondria]
   Genes: CRAT

136. (reversible) (arm)
   CoA + tetradecenoylcarnitine(7) → pmet_HMR_2618_REV  (mitochondria)
   Genes: CRAT or CPT2

137. (reversible) (No1)
   7.215e-06 prot_P43155 [extracellular] + pmet_HMR_2618_REV [mitochondria] → (7Z)-tetradecenoyl-CoA [mitochondria] + L-carnitine [mitochondria]
   Genes: CRAT

138. (arm)
   5-tetradecenoyl-CoA + L-carnitine → pmet_HMR_2622  (mitochondria)
   Genes: CRAT or CPT2

139. (No1)
   7.215e-06 prot_P43155 [extracellular] + pmet_HMR_2622 [mitochondria] → CoA [mitochondria] + tetradecenoylcarnitine(9) [mitochondria]
   Genes: CRAT

140. (reversible) (arm)
   CoA + tetradecenoylcarnitine(9) → pmet_HMR_2622_REV  (mitochondria)
   Genes: CRAT or CPT2

141. (reversible) (No1)
   7.215e-06 prot_P43155 [extracellular] + pmet_HMR_2622_REV [mitochondria] → 5-tetradecenoyl-CoA [mitochondria] + L-carnitine [mitochondria]
   Genes: CRAT

142. (arm)
   9-heptadecenoyl-CoA + L-carnitine → pmet_HMR_2653  (mitochondria)
   Genes: CRAT or CPT2

143. (No1)
   7.215e-06 prot_P43155 [extracellular] + pmet_HMR_2653 [mitochondria] → CoA [mitochondria] + heptadecenoylcarnitine(8) [mitochondria]
   Genes: CRAT

144. (reversible) (arm)
   CoA + heptadecenoylcarnitine(8) → pmet_HMR_2653_REV  (mitochondria)
   Genes: CRAT or CPT2

145. (reversible) (No1)
   7.215e-06 prot_P43155 [extracellular] + pmet_HMR_2653_REV [mitochondria] → 9-heptadecenoyl-CoA [mitochondria] + L-carnitine [mitochondria]
   Genes: CRAT

146. (arm)
   (13Z)-octadecenoyl-CoA + L-carnitine → pmet_HMR_2659  (mitochondria)
   Genes: CRAT or CPT2

147. (No1)
   7.215e-06 prot_P43155 [extracellular] + pmet_HMR_2659 [mitochondria] → CoA [mitochondria] + octadecenoylcarnitine(5) [mitochondria]
   Genes: CRAT

148. (reversible) (arm)
   CoA + octadecenoylcarnitine(5) → pmet_HMR_2659_REV  (mitochondria)
   Genes: CRAT or CPT2

149. (reversible) (No1)
   7.215e-06 prot_P43155 [extracellular] + pmet_HMR_2659_REV [mitochondria] → (13Z)-octadecenoyl-CoA [mitochondria] + L-carnitine [mitochondria]
   Genes: CRAT

150. (arm)
   (9E)-octadecenoyl-CoA + L-carnitine → pmet_HMR_2668  (mitochondria)
   Genes: CRAT or CPT2

151. (No1)
   7.215e-06 prot_P43155 [extracellular] + pmet_HMR_2668 [mitochondria] → (9E)-octadecenoylcarnitine [mitochondria] + CoA [mitochondria]
   Genes: CRAT

152. (reversible) (arm)
   (9E)-octadecenoylcarnitine + CoA → pmet_HMR_2668_REV  (mitochondria)
   Genes: CRAT or CPT2

153. (reversible) (No1)
   7.215e-06 prot_P43155 [extracellular] + pmet_HMR_2668_REV [mitochondria] → (9E)-octadecenoyl-CoA [mitochondria] + L-carnitine [mitochondria]
   Genes: CRAT

154. (arm)
   (7Z)-octadecenoyl-CoA + L-carnitine → pmet_HMR_2671  (mitochondria)
   Genes: CRAT or CPT2

155. (No1)
   7.215e-06 prot_P43155 [extracellular] + pmet_HMR_2671 [mitochondria] → CoA [mitochondria] + octadecenoylcarnitine(11) [mitochondria]
   Genes: CRAT

156. (reversible) (arm)
   CoA + octadecenoylcarnitine(11) → pmet_HMR_2671_REV  (mitochondria)
   Genes: CRAT or CPT2

157. (reversible) (No1)
   7.215e-06 prot_P43155 [extracellular] + pmet_HMR_2671_REV [mitochondria] → (7Z)-octadecenoyl-CoA [mitochondria] + L-carnitine [mitochondria]
   Genes: CRAT

158. (arm)
   (6Z,9Z)-octadecadienoyl-CoA + L-carnitine → pmet_HMR_2674  (mitochondria)
   Genes: CRAT or CPT2

159. (No1)
   7.215e-06 prot_P43155 [extracellular] + pmet_HMR_2674 [mitochondria] → (6Z,9Z)-octadecadienoylcarnitine [mitochondria] + CoA [mitochondria]
   Genes: CRAT

160. (reversible) (arm)
   (6Z,9Z)-octadecadienoylcarnitine + CoA → pmet_HMR_2674_REV  (mitochondria)
   Genes: CRAT or CPT2

161. (reversible) (No1)
   7.215e-06 prot_P43155 [extracellular] + pmet_HMR_2674_REV [mitochondria] → (6Z,9Z)-octadecadienoyl-CoA [mitochondria] + L-carnitine [mitochondria]
   Genes: CRAT

162. (arm)
   (13Z)-eicosenoyl-CoA + L-carnitine → pmet_HMR_2683  (mitochondria)
   Genes: CRAT or CPT2

163. (No1)
   7.215e-06 prot_P43155 [extracellular] + pmet_HMR_2683 [mitochondria] → CoA [mitochondria] + eicosenoylcarnitine(7) [mitochondria]
   Genes: CRAT

164. (reversible) (arm)
   CoA + eicosenoylcarnitine(7) → pmet_HMR_2683_REV  (mitochondria)
   Genes: CRAT or CPT2

165. (reversible) (No1)
   7.215e-06 prot_P43155 [extracellular] + pmet_HMR_2683_REV [mitochondria] → (13Z)-eicosenoyl-CoA [mitochondria] + L-carnitine [mitochondria]
   Genes: CRAT

166. (arm)
   (11Z)-eicosenoyl-CoA + L-carnitine → pmet_HMR_2686  (mitochondria)
   Genes: CRAT or CPT2

167. (No1)
   7.215e-06 prot_P43155 [extracellular] + pmet_HMR_2686 [mitochondria] → CoA [mitochondria] + eicosenoylcarnitine(9) [mitochondria]
   Genes: CRAT

168. (reversible) (arm)
   CoA + eicosenoylcarnitine(9) → pmet_HMR_2686_REV  (mitochondria)
   Genes: CRAT or CPT2

169. (reversible) (No1)
   7.215e-06 prot_P43155 [extracellular] + pmet_HMR_2686_REV [mitochondria] → (11Z)-eicosenoyl-CoA [mitochondria] + L-carnitine [mitochondria]
   Genes: CRAT

170. (arm)
   9-eicosenoyl-CoA + L-carnitine → pmet_HMR_2689  (mitochondria)
   Genes: CRAT or CPT2

171. (No1)
   7.215e-06 prot_P43155 [extracellular] + pmet_HMR_2689 [mitochondria] → CoA [mitochondria] + eicosenoylcarnitine(11) [mitochondria]
   Genes: CRAT

172. (reversible) (arm)
   CoA + eicosenoylcarnitine(11) → pmet_HMR_2689_REV  (mitochondria)
   Genes: CRAT or CPT2

173. (reversible) (No1)
   7.215e-06 prot_P43155 [extracellular] + pmet_HMR_2689_REV [mitochondria] → 9-eicosenoyl-CoA [mitochondria] + L-carnitine [mitochondria]
   Genes: CRAT

174. (arm)
   (8Z,11Z)-eicosadienoyl-CoA + L-carnitine → pmet_HMR_2692  (mitochondria)
   Genes: CRAT or CPT2

175. (No1)
   7.215e-06 prot_P43155 [extracellular] + pmet_HMR_2692 [mitochondria] → (8Z,11Z)-eicosadienoylcarnitine [mitochondria] + CoA [mitochondria]
   Genes: CRAT

176. (reversible) (arm)
   (8Z,11Z)-eicosadienoylcarnitine + CoA → pmet_HMR_2692_REV  (mitochondria)
   Genes: CRAT or CPT2

177. (reversible) (No1)
   7.215e-06 prot_P43155 [extracellular] + pmet_HMR_2692_REV [mitochondria] → (8Z,11Z)-eicosadienoyl-CoA [mitochondria] + L-carnitine [mitochondria]
   Genes: CRAT

178. (arm)
   (5Z,8Z,11Z)-eicosatrienoyl-CoA + L-carnitine → pmet_HMR_2697  (mitochondria)
   Genes: CRAT or CPT2

179. (No1)
   7.215e-06 prot_P43155 [extracellular] + pmet_HMR_2697 [mitochondria] → (5Z,8Z,11Z)-eicosatrienoylcarnitine [mitochondria] + CoA [mitochondria]
   Genes: CRAT

180. (reversible) (arm)
   (5Z,8Z,11Z)-eicosatrienoylcarnitine + CoA → pmet_HMR_2697_REV  (mitochondria)
   Genes: CRAT or CPT2

181. (reversible) (No1)
   7.215e-06 prot_P43155 [extracellular] + pmet_HMR_2697_REV [mitochondria] → (5Z,8Z,11Z)-eicosatrienoyl-CoA [mitochondria] + L-carnitine [mitochondria]
   Genes: CRAT

182. (arm)
   (13Z)-docosenoyl-CoA + L-carnitine → pmet_HMR_2707  (mitochondria)
   Genes: CRAT or CPT2

183. (No1)
   7.215e-06 prot_P43155 [extracellular] + pmet_HMR_2707 [mitochondria] → CoA [mitochondria] + docosenoylcarnitine [mitochondria]
   Genes: CRAT

184. (reversible) (arm)
   CoA + docosenoylcarnitine → pmet_HMR_2707_REV  (mitochondria)
   Genes: CRAT or CPT2

185. (reversible) (No1)
   7.215e-06 prot_P43155 [extracellular] + pmet_HMR_2707_REV [mitochondria] → (13Z)-docosenoyl-CoA [mitochondria] + L-carnitine [mitochondria]
   Genes: CRAT

186. (arm)
   (11Z)-docosenoyl-CoA + L-carnitine → pmet_HMR_2710  (mitochondria)
   Genes: CRAT or CPT2

187. (No1)
   7.215e-06 prot_P43155 [extracellular] + pmet_HMR_2710 [mitochondria] → CoA [mitochondria] + docosenoylcarnitine(11) [mitochondria]
   Genes: CRAT

188. (reversible) (arm)
   CoA + docosenoylcarnitine(11) → pmet_HMR_2710_REV  (mitochondria)
   Genes: CRAT or CPT2

189. (reversible) (No1)
   7.215e-06 prot_P43155 [extracellular] + pmet_HMR_2710_REV [mitochondria] → (11Z)-docosenoyl-CoA [mitochondria] + L-carnitine [mitochondria]
   Genes: CRAT

190. (arm)
   (6Z,9Z,12Z,15Z)-octadecatetraenoyl-CoA + L-carnitine → pmet_HMR_2716  (mitochondria)
   Genes: CRAT or CPT2

191. (No1)
   7.215e-06 prot_P43155 [extracellular] + pmet_HMR_2716 [mitochondria] → (6Z,9Z,12Z,15Z)-octadecatetraenoylcarnitine [mitochondria] + CoA [mitochondria]
   Genes: CRAT

192. (reversible) (arm)
   (6Z,9Z,12Z,15Z)-octadecatetraenoylcarnitine + CoA → pmet_HMR_2716_REV  (mitochondria)
   Genes: CRAT or CPT2

193. (reversible) (No1)
   7.215e-06 prot_P43155 [extracellular] + pmet_HMR_2716_REV [mitochondria] → (6Z,9Z,12Z,15Z)-octadecatetraenoyl-CoA [mitochondria] + L-carnitine [mitochondria]
   Genes: CRAT

194. (arm)
   (8Z,11Z,14Z,17Z)-eicosatetraenoyl-CoA + L-carnitine → pmet_HMR_2719  (mitochondria)
   Genes: CRAT or CPT2

195. (No1)
   7.215e-06 prot_P43155 [extracellular] + pmet_HMR_2719 [mitochondria] → (8Z,11Z,14Z,17Z)-eicosatetraenoylcarnitine [mitochondria] + CoA [mitochondria]
   Genes: CRAT

196. (reversible) (arm)
   (8Z,11Z,14Z,17Z)-eicosatetraenoylcarnitine + CoA → pmet_HMR_2719_REV  (mitochondria)
   Genes: CRAT or CPT2

197. (reversible) (No1)
   7.215e-06 prot_P43155 [extracellular] + pmet_HMR_2719_REV [mitochondria] → (8Z,11Z,14Z,17Z)-eicosatetraenoyl-CoA [mitochondria] + L-carnitine [mitochondria]
   Genes: CRAT

198. (arm)
   (5Z,8Z,11Z,14Z,17Z)-eicosapentaenoyl-CoA + L-carnitine → pmet_HMR_2724  (mitochondria)
   Genes: CRAT or CPT2

199. (No1)
   7.215e-06 prot_P43155 [extracellular] + pmet_HMR_2724 [mitochondria] → (5Z,8Z,11Z,14Z,17Z)-eicosapentaenoylcarnitine [mitochondria] + CoA [mitochondria]
   Genes: CRAT

200. (reversible) (arm)
   (5Z,8Z,11Z,14Z,17Z)-eicosapentaenoylcarnitine + CoA → pmet_HMR_2724_REV  (mitochondria)
   Genes: CRAT or CPT2

201. (reversible) (No1)
   7.215e-06 prot_P43155 [extracellular] + pmet_HMR_2724_REV [mitochondria] → (5Z,8Z,11Z,14Z,17Z)-eicosapentaenoyl-CoA [mitochondria] + L-carnitine [mitochondria]
   Genes: CRAT

202. (arm)
   (7Z,10Z,13Z,16Z,19Z)-docosapentaenoyl-CoA + L-carnitine → pmet_HMR_2729  (mitochondria)
   Genes: CRAT or CPT2